One subsystem of modelKMX_SOD (edkerk/pcSecYeastSpecies), a genome-scale metabolic model of an organism or community that the file does not name: 21468 reactions and 269 genes (part 80 of 97).
The model file names no subsystems; reactions are grouped by the subsystem or pathway that their identifiers have in BiGG, VMH, KEGG or MetaCyc, so a group may be only a fragment of its pathway.

16806. antiport: H+ vs L-tryptophan [e]<=>[c]
   L-tryptophan [cytoplasm] + H+ [extracellular] => H+ [cytoplasm] + L-tryptophan [extracellular]
   Genes: KLMA_40123

16807. symport: H+, L-tryptophan [e]=>[c]
   H+ [extracellular] + L-tryptophan [extracellular] => H+ [cytoplasm] + L-tryptophan [cytoplasm]
   Genes: KLMA_30352

16808. antiport: H+ vs L-tryptophan [e]<=>[c]
   L-tryptophan [cytoplasm] + H+ [extracellular] => H+ [cytoplasm] + L-tryptophan [extracellular]
   Genes: KLMA_60074

16809. symport: H+, L-tryptophan [e]=>[c]
   H+ [extracellular] + L-tryptophan [extracellular] => H+ [cytoplasm] + L-tryptophan [cytoplasm]
   Genes: KLMA_50507

16810. antiport: H+ vs L-tryptophan [e]<=>[c]
   L-tryptophan [cytoplasm] + H+ [extracellular] => H+ [cytoplasm] + L-tryptophan [extracellular]
   Genes: KLMA_10789

16811. symport: H+, L-tryptophan [e]=>[c]
   H+ [extracellular] + L-tryptophan [extracellular] => H+ [cytoplasm] + L-tryptophan [cytoplasm]
   Genes: KLMA_10532

16812. antiport: H+ vs L-tryptophan [e]<=>[c]
   L-tryptophan [cytoplasm] + H+ [extracellular] => H+ [cytoplasm] + L-tryptophan [extracellular]
   Genes: KLMA_10394

16813. symport: H+, L-tryptophan [e]=>[c]
   H+ [extracellular] + L-tryptophan [extracellular] => H+ [cytoplasm] + L-tryptophan [cytoplasm]
   Genes: KLMA_10386

16814. antiport: H+ vs L-tryptophan [e]<=>[c]
   L-tryptophan [cytoplasm] + H+ [extracellular] => H+ [cytoplasm] + L-tryptophan [extracellular]
   Genes: KLMA_10071

16815. symport: H+, L-tryptophan [e]=>[c]
   H+ [extracellular] + L-tryptophan [extracellular] => H+ [cytoplasm] + L-tryptophan [cytoplasm]
   Genes: KLMA_70384

16816. antiport: H+ vs L-tryptophan [e]<=>[c]
   L-tryptophan [cytoplasm] + H+ [extracellular] => H+ [cytoplasm] + L-tryptophan [extracellular]
   Genes: KLMA_80054

16817. symport: H+, L-tryptophan [e]=>[c]
   H+ [extracellular] + L-tryptophan [extracellular] => H+ [cytoplasm] + L-tryptophan [cytoplasm]
   Genes: KLMA_20681

16818. antiport: H+ vs L-tryptophan [e]<=>[c]
   L-tryptophan [cytoplasm] + H+ [extracellular] => H+ [cytoplasm] + L-tryptophan [extracellular]
   Genes: KLMA_80071

16819. symport: H+, L-tryptophan [e]=>[c]
   H+ [extracellular] + L-tryptophan [extracellular] => H+ [cytoplasm] + L-tryptophan [cytoplasm]
   Genes: KLMA_80006

16820. antiport: H+ vs L-tryptophan [e]<=>[c]
   L-tryptophan [cytoplasm] + H+ [extracellular] => H+ [cytoplasm] + L-tryptophan [extracellular]
   Genes: KLMA_10009

16821. symport: H+, L-tryptophan [e]=>[c]
   H+ [extracellular] + L-tryptophan [extracellular] => H+ [cytoplasm] + L-tryptophan [cytoplasm]
   Genes: KLMA_80007

16822. symport: H+, L-tryptophan [e]=>[c]
   H+ [extracellular] + L-tryptophan [extracellular] => H+ [cytoplasm] + L-tryptophan [cytoplasm]
   Genes: KLMA_60557

16823. symport: H+, L-tryptophan [e]=>[c]
   H+ [extracellular] + L-tryptophan [extracellular] => H+ [cytoplasm] + L-tryptophan [cytoplasm]
   Genes: KLMA_10102

16824. symport: H+, L-tryptophan [e]=>[c]
   H+ [extracellular] + L-tryptophan [extracellular] => H+ [cytoplasm] + L-tryptophan [cytoplasm]
   Genes: KLMA_70424

16825. symport: H+, L-tryptophan [e]=>[c]
   H+ [extracellular] + L-tryptophan [extracellular] => H+ [cytoplasm] + L-tryptophan [cytoplasm]
   Genes: KLMA_80233

16826. symport: H+, L-tryptophan [e]=>[c]
   H+ [extracellular] + L-tryptophan [extracellular] => H+ [cytoplasm] + L-tryptophan [cytoplasm]
   Genes: KLMA_70152

16827. symport: H+, L-tryptophan [e]=>[c]
   H+ [extracellular] + L-tryptophan [extracellular] => H+ [cytoplasm] + L-tryptophan [cytoplasm]
   Genes: KLMA_80122

16828. symport: H+, L-tryptophan [e]=>[c]
   H+ [extracellular] + L-tryptophan [extracellular] => H+ [cytoplasm] + L-tryptophan [cytoplasm]
   Genes: KLMA_40123

16829. antiport: H+ vs L-tryptophan [e]<=>[c]
   H+ [cytoplasm] + L-tryptophan [extracellular] => L-tryptophan [cytoplasm] + H+ [extracellular]
   Genes: KLMA_30001

16830. antiport: H+ vs L-tryptophan [e]<=>[c]
   H+ [cytoplasm] + L-tryptophan [extracellular] => L-tryptophan [cytoplasm] + H+ [extracellular]
   Genes: KLMA_50001

16831. antiport: H+ vs L-tryptophan [e]<=>[c]
   H+ [cytoplasm] + L-tryptophan [extracellular] => L-tryptophan [cytoplasm] + H+ [extracellular]
   Genes: KLMA_60558

16832. antiport: H+ vs L-tryptophan [e]<=>[c]
   H+ [cytoplasm] + L-tryptophan [extracellular] => L-tryptophan [cytoplasm] + H+ [extracellular]
   Genes: KLMA_70001

16833. antiport: H+ vs L-tryptophan [e]<=>[c]
   H+ [cytoplasm] + L-tryptophan [extracellular] => L-tryptophan [cytoplasm] + H+ [extracellular]
   Genes: KLMA_20366

16834. antiport: H+ vs L-tryptophan [e]<=>[c]
   H+ [cytoplasm] + L-tryptophan [extracellular] => L-tryptophan [cytoplasm] + H+ [extracellular]
   Genes: KLMA_30073

16835. antiport: H+ vs L-tryptophan [e]<=>[c]
   H+ [cytoplasm] + L-tryptophan [extracellular] => L-tryptophan [cytoplasm] + H+ [extracellular]
   Genes: KLMA_80416

16836. antiport: H+ vs L-tryptophan [e]<=>[c]
   H+ [cytoplasm] + L-tryptophan [extracellular] => L-tryptophan [cytoplasm] + H+ [extracellular]
   Genes: KLMA_50233

16837. antiport: H+ vs L-tryptophan [e]<=>[c]
   H+ [cytoplasm] + L-tryptophan [extracellular] => L-tryptophan [cytoplasm] + H+ [extracellular]
   Genes: KLMA_50232

16838. antiport: H+ vs L-tryptophan [e]<=>[c]
   H+ [cytoplasm] + L-tryptophan [extracellular] => L-tryptophan [cytoplasm] + H+ [extracellular]
   Genes: KLMA_10532

16839. antiport: H+ vs L-tryptophan [e]<=>[c]
   H+ [cytoplasm] + L-tryptophan [extracellular] => L-tryptophan [cytoplasm] + H+ [extracellular]
   Genes: KLMA_80174

16840. antiport: H+ vs L-tryptophan [e]<=>[c]
   H+ [cytoplasm] + L-tryptophan [extracellular] => L-tryptophan [cytoplasm] + H+ [extracellular]
   Genes: KLMA_40096

16841. antiport: H+ vs L-tryptophan [e]<=>[c]
   H+ [cytoplasm] + L-tryptophan [extracellular] => L-tryptophan [cytoplasm] + H+ [extracellular]
   Genes: KLMA_20544

16842. antiport: H+ vs L-tryptophan [e]<=>[c]
   H+ [cytoplasm] + L-tryptophan [extracellular] => L-tryptophan [cytoplasm] + H+ [extracellular]
   Genes: KLMA_20151

16843. antiport: H+ vs L-tryptophan [e]<=>[c]
   H+ [cytoplasm] + L-tryptophan [extracellular] => L-tryptophan [cytoplasm] + H+ [extracellular]
   Genes: KLMA_40084

16844. antiport: H+ vs L-tryptophan [e]<=>[c]
   H+ [cytoplasm] + L-tryptophan [extracellular] => L-tryptophan [cytoplasm] + H+ [extracellular]
   Genes: KLMA_50139

16845. antiport: H+ vs L-tryptophan [e]<=>[c]
   H+ [cytoplasm] + L-tryptophan [extracellular] => L-tryptophan [cytoplasm] + H+ [extracellular]
   Genes: KLMA_40123

16846. antiport: H+ vs L-tryptophan [e]<=>[c]
   H+ [cytoplasm] + L-tryptophan [extracellular] => L-tryptophan [cytoplasm] + H+ [extracellular]
   Genes: KLMA_60074

16847. antiport: H+ vs L-tryptophan [e]<=>[c]
   H+ [cytoplasm] + L-tryptophan [extracellular] => L-tryptophan [cytoplasm] + H+ [extracellular]
   Genes: KLMA_10789

16848. antiport: H+ vs L-tryptophan [e]<=>[c]
   H+ [cytoplasm] + L-tryptophan [extracellular] => L-tryptophan [cytoplasm] + H+ [extracellular]
   Genes: KLMA_10394

16849. antiport: H+ vs L-tryptophan [e]<=>[c]
   H+ [cytoplasm] + L-tryptophan [extracellular] => L-tryptophan [cytoplasm] + H+ [extracellular]
   Genes: KLMA_10071

16850. antiport: H+ vs L-tryptophan [e]<=>[c]
   H+ [cytoplasm] + L-tryptophan [extracellular] => L-tryptophan [cytoplasm] + H+ [extracellular]
   Genes: KLMA_80054

16851. antiport: H+ vs L-tryptophan [e]<=>[c]
   H+ [cytoplasm] + L-tryptophan [extracellular] => L-tryptophan [cytoplasm] + H+ [extracellular]
   Genes: KLMA_80071

16852. antiport: H+ vs L-tryptophan [e]<=>[c]
   H+ [cytoplasm] + L-tryptophan [extracellular] => L-tryptophan [cytoplasm] + H+ [extracellular]
   Genes: KLMA_10009

16853. active diffusion: L-tyrosine [c]=>[e]
   ATP [cytoplasm] + H2O [cytoplasm] + L-tyrosine [cytoplasm] => H+ [cytoplasm] + ADP [cytoplasm] + phosphate [cytoplasm] + L-tyrosine [extracellular]
   Genes: KLMA_20471

16854. active diffusion: L-tyrosine [e]=>[c]
   ATP [cytoplasm] + H2O [cytoplasm] + L-tyrosine [extracellular] => H+ [cytoplasm] + ADP [cytoplasm] + phosphate [cytoplasm] + L-tyrosine [cytoplasm]
   Genes: KLMA_10655

16855. active diffusion: L-tyrosine [c]=>[e]
   ATP [cytoplasm] + H2O [cytoplasm] + L-tyrosine [cytoplasm] => H+ [cytoplasm] + ADP [cytoplasm] + phosphate [cytoplasm] + L-tyrosine [extracellular]
   Genes: KLMA_10655

16856. active diffusion: L-tyrosine [e]=>[c]
   ATP [cytoplasm] + H2O [cytoplasm] + L-tyrosine [extracellular] => H+ [cytoplasm] + ADP [cytoplasm] + phosphate [cytoplasm] + L-tyrosine [cytoplasm]
   Genes: KLMA_40244

16857. active diffusion: L-tyrosine [c]=>[e]
   ATP [cytoplasm] + H2O [cytoplasm] + L-tyrosine [cytoplasm] => H+ [cytoplasm] + ADP [cytoplasm] + phosphate [cytoplasm] + L-tyrosine [extracellular]
   Genes: KLMA_40244

16858. active diffusion: L-tyrosine [e]=>[c]
   ATP [cytoplasm] + H2O [cytoplasm] + L-tyrosine [extracellular] => H+ [cytoplasm] + ADP [cytoplasm] + phosphate [cytoplasm] + L-tyrosine [cytoplasm]
   Genes: KLMA_40245

16859. active diffusion: L-tyrosine [c]=>[e]
   ATP [cytoplasm] + H2O [cytoplasm] + L-tyrosine [cytoplasm] => H+ [cytoplasm] + ADP [cytoplasm] + phosphate [cytoplasm] + L-tyrosine [extracellular]
   Genes: KLMA_40245

16860. active diffusion: L-tyrosine [e]=>[c]
   ATP [cytoplasm] + H2O [cytoplasm] + L-tyrosine [extracellular] => H+ [cytoplasm] + ADP [cytoplasm] + phosphate [cytoplasm] + L-tyrosine [cytoplasm]
   Genes: KLMA_10653

16861. active diffusion: L-tyrosine [c]=>[e]
   ATP [cytoplasm] + H2O [cytoplasm] + L-tyrosine [cytoplasm] => H+ [cytoplasm] + ADP [cytoplasm] + phosphate [cytoplasm] + L-tyrosine [extracellular]
   Genes: KLMA_10653

16862. symport: H+, L-tyrosine [e]=>[c]
   H+ [extracellular] + L-tyrosine [extracellular] => H+ [cytoplasm] + L-tyrosine [cytoplasm]
   Genes: KLMA_50040

16863. antiport: H+ vs L-tyrosine [e]<=>[c]
   H+ [extracellular] + L-tyrosine [cytoplasm] => H+ [cytoplasm] + L-tyrosine [extracellular]
   Genes: KLMA_30001

16864. symport: H+, L-tyrosine [e]=>[c]
   H+ [extracellular] + L-tyrosine [extracellular] => H+ [cytoplasm] + L-tyrosine [cytoplasm]
   Genes: KLMA_10005

16865. antiport: H+ vs L-tyrosine [e]<=>[c]
   H+ [extracellular] + L-tyrosine [cytoplasm] => H+ [cytoplasm] + L-tyrosine [extracellular]
   Genes: KLMA_50001

16866. symport: H+, L-tyrosine [e]=>[c]
   H+ [extracellular] + L-tyrosine [extracellular] => H+ [cytoplasm] + L-tyrosine [cytoplasm]
   Genes: KLMA_20833

16867. antiport: H+ vs L-tyrosine [e]<=>[c]
   H+ [extracellular] + L-tyrosine [cytoplasm] => H+ [cytoplasm] + L-tyrosine [extracellular]
   Genes: KLMA_60558

16868. symport: H+, L-tyrosine [e]=>[c]
   H+ [extracellular] + L-tyrosine [extracellular] => H+ [cytoplasm] + L-tyrosine [cytoplasm]
   Genes: KLMA_50637

16869. antiport: H+ vs L-tyrosine [e]<=>[c]
   H+ [extracellular] + L-tyrosine [cytoplasm] => H+ [cytoplasm] + L-tyrosine [extracellular]
   Genes: KLMA_70001

16870. symport: H+, L-tyrosine [e]=>[c]
   H+ [extracellular] + L-tyrosine [extracellular] => H+ [cytoplasm] + L-tyrosine [cytoplasm]
   Genes: KLMA_10106

16871. antiport: H+ vs L-tyrosine [e]<=>[c]
   H+ [extracellular] + L-tyrosine [cytoplasm] => H+ [cytoplasm] + L-tyrosine [extracellular]
   Genes: KLMA_20366

16872. symport: H+, L-tyrosine [e]=>[c]
   H+ [extracellular] + L-tyrosine [extracellular] => H+ [cytoplasm] + L-tyrosine [cytoplasm]
   Genes: KLMA_60074

16873. antiport: H+ vs L-tyrosine [e]<=>[c]
   H+ [extracellular] + L-tyrosine [cytoplasm] => H+ [cytoplasm] + L-tyrosine [extracellular]
   Genes: KLMA_30073

16874. symport: H+, L-tyrosine [e]=>[c]
   H+ [extracellular] + L-tyrosine [extracellular] => H+ [cytoplasm] + L-tyrosine [cytoplasm]
   Genes: KLMA_10394

16875. antiport: H+ vs L-tyrosine [e]<=>[c]
   H+ [extracellular] + L-tyrosine [cytoplasm] => H+ [cytoplasm] + L-tyrosine [extracellular]
   Genes: KLMA_80416

16876. symport: H+, L-tyrosine [e]=>[c]
   H+ [extracellular] + L-tyrosine [extracellular] => H+ [cytoplasm] + L-tyrosine [cytoplasm]
   Genes: KLMA_10071

16877. antiport: H+ vs L-tyrosine [e]<=>[c]
   H+ [extracellular] + L-tyrosine [cytoplasm] => H+ [cytoplasm] + L-tyrosine [extracellular]
   Genes: KLMA_50233

16878. symport: H+, L-tyrosine [e]=>[c]
   H+ [extracellular] + L-tyrosine [extracellular] => H+ [cytoplasm] + L-tyrosine [cytoplasm]
   Genes: KLMA_80054

16879. antiport: H+ vs L-tyrosine [e]<=>[c]
   H+ [extracellular] + L-tyrosine [cytoplasm] => H+ [cytoplasm] + L-tyrosine [extracellular]
   Genes: KLMA_50232

16880. symport: H+, L-tyrosine [e]=>[c]
   H+ [extracellular] + L-tyrosine [extracellular] => H+ [cytoplasm] + L-tyrosine [cytoplasm]
   Genes: KLMA_30509

16881. antiport: H+ vs L-tyrosine [e]<=>[c]
   H+ [extracellular] + L-tyrosine [cytoplasm] => H+ [cytoplasm] + L-tyrosine [extracellular]
   Genes: KLMA_10532

16882. symport: H+, L-tyrosine [e]=>[c]
   H+ [extracellular] + L-tyrosine [extracellular] => H+ [cytoplasm] + L-tyrosine [cytoplasm]
   Genes: KLMA_10107

16883. antiport: H+ vs L-tyrosine [e]<=>[c]
   H+ [extracellular] + L-tyrosine [cytoplasm] => H+ [cytoplasm] + L-tyrosine [extracellular]
   Genes: KLMA_80174

16884. symport: H+, L-tyrosine [e]=>[c]
   H+ [extracellular] + L-tyrosine [extracellular] => H+ [cytoplasm] + L-tyrosine [cytoplasm]
   Genes: KLMA_70214

16885. antiport: H+ vs L-tyrosine [e]<=>[c]
   H+ [extracellular] + L-tyrosine [cytoplasm] => H+ [cytoplasm] + L-tyrosine [extracellular]
   Genes: KLMA_40096

16886. symport: H+, L-tyrosine [e]=>[c]
   H+ [extracellular] + L-tyrosine [extracellular] => H+ [cytoplasm] + L-tyrosine [cytoplasm]
   Genes: KLMA_30073

16887. antiport: H+ vs L-tyrosine [e]<=>[c]
   H+ [extracellular] + L-tyrosine [cytoplasm] => H+ [cytoplasm] + L-tyrosine [extracellular]
   Genes: KLMA_20544

16888. symport: H+, L-tyrosine [e]=>[c]
   H+ [extracellular] + L-tyrosine [extracellular] => H+ [cytoplasm] + L-tyrosine [cytoplasm]
   Genes: KLMA_80416

16889. antiport: H+ vs L-tyrosine [e]<=>[c]
   H+ [extracellular] + L-tyrosine [cytoplasm] => H+ [cytoplasm] + L-tyrosine [extracellular]
   Genes: KLMA_20151

16890. symport: H+, L-tyrosine [e]=>[c]
   H+ [extracellular] + L-tyrosine [extracellular] => H+ [cytoplasm] + L-tyrosine [cytoplasm]
   Genes: KLMA_30017

16891. antiport: H+ vs L-tyrosine [e]<=>[c]
   H+ [extracellular] + L-tyrosine [cytoplasm] => H+ [cytoplasm] + L-tyrosine [extracellular]
   Genes: KLMA_40084

16892. symport: H+, L-tyrosine [e]=>[c]
   H+ [extracellular] + L-tyrosine [extracellular] => H+ [cytoplasm] + L-tyrosine [cytoplasm]
   Genes: KLMA_60221

16893. antiport: H+ vs L-tyrosine [e]<=>[c]
   H+ [extracellular] + L-tyrosine [cytoplasm] => H+ [cytoplasm] + L-tyrosine [extracellular]
   Genes: KLMA_50139

16894. symport: H+, L-tyrosine [e]=>[c]
   H+ [extracellular] + L-tyrosine [extracellular] => H+ [cytoplasm] + L-tyrosine [cytoplasm]
   Genes: KLMA_50232

16895. antiport: H+ vs L-tyrosine [e]<=>[c]
   H+ [extracellular] + L-tyrosine [cytoplasm] => H+ [cytoplasm] + L-tyrosine [extracellular]
   Genes: KLMA_40123

16896. symport: H+, L-tyrosine [e]=>[c]
   H+ [extracellular] + L-tyrosine [extracellular] => H+ [cytoplasm] + L-tyrosine [cytoplasm]
   Genes: KLMA_30352

16897. antiport: H+ vs L-tyrosine [e]<=>[c]
   H+ [extracellular] + L-tyrosine [cytoplasm] => H+ [cytoplasm] + L-tyrosine [extracellular]
   Genes: KLMA_60074

16898. symport: H+, L-tyrosine [e]=>[c]
   H+ [extracellular] + L-tyrosine [extracellular] => H+ [cytoplasm] + L-tyrosine [cytoplasm]
   Genes: KLMA_50507

16899. antiport: H+ vs L-tyrosine [e]<=>[c]
   H+ [extracellular] + L-tyrosine [cytoplasm] => H+ [cytoplasm] + L-tyrosine [extracellular]
   Genes: KLMA_10789

16900. symport: H+, L-tyrosine [e]=>[c]
   H+ [extracellular] + L-tyrosine [extracellular] => H+ [cytoplasm] + L-tyrosine [cytoplasm]
   Genes: KLMA_10532

16901. antiport: H+ vs L-tyrosine [e]<=>[c]
   H+ [extracellular] + L-tyrosine [cytoplasm] => H+ [cytoplasm] + L-tyrosine [extracellular]
   Genes: KLMA_10394

16902. symport: H+, L-tyrosine [e]=>[c]
   H+ [extracellular] + L-tyrosine [extracellular] => H+ [cytoplasm] + L-tyrosine [cytoplasm]
   Genes: KLMA_10386

16903. antiport: H+ vs L-tyrosine [e]<=>[c]
   H+ [extracellular] + L-tyrosine [cytoplasm] => H+ [cytoplasm] + L-tyrosine [extracellular]
   Genes: KLMA_10071

16904. symport: H+, L-tyrosine [e]=>[c]
   H+ [extracellular] + L-tyrosine [extracellular] => H+ [cytoplasm] + L-tyrosine [cytoplasm]
   Genes: KLMA_70384

16905. antiport: H+ vs L-tyrosine [e]<=>[c]
   H+ [extracellular] + L-tyrosine [cytoplasm] => H+ [cytoplasm] + L-tyrosine [extracellular]
   Genes: KLMA_80054

16906. symport: H+, L-tyrosine [e]=>[c]
   H+ [extracellular] + L-tyrosine [extracellular] => H+ [cytoplasm] + L-tyrosine [cytoplasm]
   Genes: KLMA_20681

16907. antiport: H+ vs L-tyrosine [e]<=>[c]
   H+ [extracellular] + L-tyrosine [cytoplasm] => H+ [cytoplasm] + L-tyrosine [extracellular]
   Genes: KLMA_80071

16908. symport: H+, L-tyrosine [e]=>[c]
   H+ [extracellular] + L-tyrosine [extracellular] => H+ [cytoplasm] + L-tyrosine [cytoplasm]
   Genes: KLMA_80006

16909. antiport: H+ vs L-tyrosine [e]<=>[c]
   H+ [extracellular] + L-tyrosine [cytoplasm] => H+ [cytoplasm] + L-tyrosine [extracellular]
   Genes: KLMA_10009

16910. symport: H+, L-tyrosine [e]=>[c]
   H+ [extracellular] + L-tyrosine [extracellular] => H+ [cytoplasm] + L-tyrosine [cytoplasm]
   Genes: KLMA_80007

16911. diffusion: L-tyrosine [e]<=>[c]
   L-tyrosine [cytoplasm] => L-tyrosine [extracellular]
   Genes: KLMA_30276

16912. symport: H+, L-tyrosine [e]=>[c]
   H+ [extracellular] + L-tyrosine [extracellular] => H+ [cytoplasm] + L-tyrosine [cytoplasm]
   Genes: KLMA_60557

16913. diffusion: L-tyrosine [e]<=>[c]
   L-tyrosine [cytoplasm] => L-tyrosine [extracellular]
   Genes: KLMA_20151

16914. symport: H+, L-tyrosine [e]=>[c]
   H+ [extracellular] + L-tyrosine [extracellular] => H+ [cytoplasm] + L-tyrosine [cytoplasm]
   Genes: KLMA_10102

16915. diffusion: L-tyrosine [e]<=>[c]
   L-tyrosine [cytoplasm] => L-tyrosine [extracellular]
   Genes: KLMA_40084

16916. symport: H+, L-tyrosine [e]=>[c]
   H+ [extracellular] + L-tyrosine [extracellular] => H+ [cytoplasm] + L-tyrosine [cytoplasm]
   Genes: KLMA_70424

16917. diffusion: L-tyrosine [e]<=>[c]
   L-tyrosine [cytoplasm] => L-tyrosine [extracellular]
   Genes: KLMA_50139

16918. symport: H+, L-tyrosine [e]=>[c]
   H+ [extracellular] + L-tyrosine [extracellular] => H+ [cytoplasm] + L-tyrosine [cytoplasm]
   Genes: KLMA_80233

16919. diffusion: L-tyrosine [e]<=>[c]
   L-tyrosine [cytoplasm] => L-tyrosine [extracellular]
   Genes: KLMA_10519

16920. symport: H+, L-tyrosine [e]=>[c]
   H+ [extracellular] + L-tyrosine [extracellular] => H+ [cytoplasm] + L-tyrosine [cytoplasm]
   Genes: KLMA_70152

16921. diffusion: L-tyrosine [e]<=>[c]
   L-tyrosine [cytoplasm] => L-tyrosine [extracellular]
   Genes: KLMA_10008

16922. symport: H+, L-tyrosine [e]=>[c]
   H+ [extracellular] + L-tyrosine [extracellular] => H+ [cytoplasm] + L-tyrosine [cytoplasm]
   Genes: KLMA_80122

16923. diffusion: L-tyrosine [e]<=>[c]
   L-tyrosine [cytoplasm] => L-tyrosine [extracellular]
   Genes: KLMA_10010

16924. symport: H+, L-tyrosine [e]=>[c]
   H+ [extracellular] + L-tyrosine [extracellular] => H+ [cytoplasm] + L-tyrosine [cytoplasm]
   Genes: KLMA_40123

16925. diffusion: L-tyrosine [e]<=>[c]
   L-tyrosine [cytoplasm] => L-tyrosine [extracellular]
   Genes: KLMA_40087

16926. antiport: H+ vs L-tyrosine [e]<=>[c]
   H+ [cytoplasm] + L-tyrosine [extracellular] => H+ [extracellular] + L-tyrosine [cytoplasm]
   Genes: KLMA_30001

16927. diffusion: L-tyrosine [e]<=>[c]
   L-tyrosine [cytoplasm] => L-tyrosine [extracellular]
   Genes: KLMA_40627

16928. antiport: H+ vs L-tyrosine [e]<=>[c]
   H+ [cytoplasm] + L-tyrosine [extracellular] => H+ [extracellular] + L-tyrosine [cytoplasm]
   Genes: KLMA_50001

16929. diffusion: L-tyrosine [e]<=>[c]
   L-tyrosine [cytoplasm] => L-tyrosine [extracellular]
   Genes: KLMA_30001

16930. antiport: H+ vs L-tyrosine [e]<=>[c]
   H+ [cytoplasm] + L-tyrosine [extracellular] => H+ [extracellular] + L-tyrosine [cytoplasm]
   Genes: KLMA_60558

16931. diffusion: L-tyrosine [e]<=>[c]
   L-tyrosine [cytoplasm] => L-tyrosine [extracellular]
   Genes: KLMA_50001

16932. antiport: H+ vs L-tyrosine [e]<=>[c]
   H+ [cytoplasm] + L-tyrosine [extracellular] => H+ [extracellular] + L-tyrosine [cytoplasm]
   Genes: KLMA_70001

16933. diffusion: L-tyrosine [e]<=>[c]
   L-tyrosine [cytoplasm] => L-tyrosine [extracellular]
   Genes: KLMA_60558

16934. antiport: H+ vs L-tyrosine [e]<=>[c]
   H+ [cytoplasm] + L-tyrosine [extracellular] => H+ [extracellular] + L-tyrosine [cytoplasm]
   Genes: KLMA_20366

16935. diffusion: L-tyrosine [e]<=>[c]
   L-tyrosine [cytoplasm] => L-tyrosine [extracellular]
   Genes: KLMA_70001

16936. antiport: H+ vs L-tyrosine [e]<=>[c]
   H+ [cytoplasm] + L-tyrosine [extracellular] => H+ [extracellular] + L-tyrosine [cytoplasm]
   Genes: KLMA_30073

16937. antiport: H+ vs L-tyrosine [e]<=>[c]
   H+ [cytoplasm] + L-tyrosine [extracellular] => H+ [extracellular] + L-tyrosine [cytoplasm]
   Genes: KLMA_80416

16938. antiport: H+ vs L-tyrosine [e]<=>[c]
   H+ [cytoplasm] + L-tyrosine [extracellular] => H+ [extracellular] + L-tyrosine [cytoplasm]
   Genes: KLMA_50233

16939. antiport: H+ vs L-tyrosine [e]<=>[c]
   H+ [cytoplasm] + L-tyrosine [extracellular] => H+ [extracellular] + L-tyrosine [cytoplasm]
   Genes: KLMA_50232

16940. antiport: H+ vs L-tyrosine [e]<=>[c]
   H+ [cytoplasm] + L-tyrosine [extracellular] => H+ [extracellular] + L-tyrosine [cytoplasm]
   Genes: KLMA_10532

16941. antiport: H+ vs L-tyrosine [e]<=>[c]
   H+ [cytoplasm] + L-tyrosine [extracellular] => H+ [extracellular] + L-tyrosine [cytoplasm]
   Genes: KLMA_80174

16942. antiport: H+ vs L-tyrosine [e]<=>[c]
   H+ [cytoplasm] + L-tyrosine [extracellular] => H+ [extracellular] + L-tyrosine [cytoplasm]
   Genes: KLMA_40096

16943. antiport: H+ vs L-tyrosine [e]<=>[c]
   H+ [cytoplasm] + L-tyrosine [extracellular] => H+ [extracellular] + L-tyrosine [cytoplasm]
   Genes: KLMA_20544

16944. antiport: H+ vs L-tyrosine [e]<=>[c]
   H+ [cytoplasm] + L-tyrosine [extracellular] => H+ [extracellular] + L-tyrosine [cytoplasm]
   Genes: KLMA_20151

16945. antiport: H+ vs L-tyrosine [e]<=>[c]
   H+ [cytoplasm] + L-tyrosine [extracellular] => H+ [extracellular] + L-tyrosine [cytoplasm]
   Genes: KLMA_40084

16946. antiport: H+ vs L-tyrosine [e]<=>[c]
   H+ [cytoplasm] + L-tyrosine [extracellular] => H+ [extracellular] + L-tyrosine [cytoplasm]
   Genes: KLMA_50139

16947. antiport: H+ vs L-tyrosine [e]<=>[c]
   H+ [cytoplasm] + L-tyrosine [extracellular] => H+ [extracellular] + L-tyrosine [cytoplasm]
   Genes: KLMA_40123

16948. antiport: H+ vs L-tyrosine [e]<=>[c]
   H+ [cytoplasm] + L-tyrosine [extracellular] => H+ [extracellular] + L-tyrosine [cytoplasm]
   Genes: KLMA_60074

16949. antiport: H+ vs L-tyrosine [e]<=>[c]
   H+ [cytoplasm] + L-tyrosine [extracellular] => H+ [extracellular] + L-tyrosine [cytoplasm]
   Genes: KLMA_10789

16950. antiport: H+ vs L-tyrosine [e]<=>[c]
   H+ [cytoplasm] + L-tyrosine [extracellular] => H+ [extracellular] + L-tyrosine [cytoplasm]
   Genes: KLMA_10394

16951. antiport: H+ vs L-tyrosine [e]<=>[c]
   H+ [cytoplasm] + L-tyrosine [extracellular] => H+ [extracellular] + L-tyrosine [cytoplasm]
   Genes: KLMA_10071

16952. antiport: H+ vs L-tyrosine [e]<=>[c]
   H+ [cytoplasm] + L-tyrosine [extracellular] => H+ [extracellular] + L-tyrosine [cytoplasm]
   Genes: KLMA_80054

16953. antiport: H+ vs L-tyrosine [e]<=>[c]
   H+ [cytoplasm] + L-tyrosine [extracellular] => H+ [extracellular] + L-tyrosine [cytoplasm]
   Genes: KLMA_80071

16954. antiport: H+ vs L-tyrosine [e]<=>[c]
   H+ [cytoplasm] + L-tyrosine [extracellular] => H+ [extracellular] + L-tyrosine [cytoplasm]
   Genes: KLMA_10009

16955. diffusion: L-tyrosine [e]<=>[c]
   L-tyrosine [extracellular] => L-tyrosine [cytoplasm]
   Genes: KLMA_30276

16956. diffusion: L-tyrosine [e]<=>[c]
   L-tyrosine [extracellular] => L-tyrosine [cytoplasm]
   Genes: KLMA_20151

16957. diffusion: L-tyrosine [e]<=>[c]
   L-tyrosine [extracellular] => L-tyrosine [cytoplasm]
   Genes: KLMA_40084

16958. diffusion: L-tyrosine [e]<=>[c]
   L-tyrosine [extracellular] => L-tyrosine [cytoplasm]
   Genes: KLMA_50139

16959. diffusion: L-tyrosine [e]<=>[c]
   L-tyrosine [extracellular] => L-tyrosine [cytoplasm]
   Genes: KLMA_10519

16960. diffusion: L-tyrosine [e]<=>[c]
   L-tyrosine [extracellular] => L-tyrosine [cytoplasm]
   Genes: KLMA_10008

16961. diffusion: L-tyrosine [e]<=>[c]
   L-tyrosine [extracellular] => L-tyrosine [cytoplasm]
   Genes: KLMA_10010

16962. diffusion: L-tyrosine [e]<=>[c]
   L-tyrosine [extracellular] => L-tyrosine [cytoplasm]
   Genes: KLMA_40087

16963. diffusion: L-tyrosine [e]<=>[c]
   L-tyrosine [extracellular] => L-tyrosine [cytoplasm]
   Genes: KLMA_40627

16964. diffusion: L-tyrosine [e]<=>[c]
   L-tyrosine [extracellular] => L-tyrosine [cytoplasm]
   Genes: KLMA_30001

16965. diffusion: L-tyrosine [e]<=>[c]
   L-tyrosine [extracellular] => L-tyrosine [cytoplasm]
   Genes: KLMA_50001

16966. diffusion: L-tyrosine [e]<=>[c]
   L-tyrosine [extracellular] => L-tyrosine [cytoplasm]
   Genes: KLMA_60558

16967. diffusion: L-tyrosine [e]<=>[c]
   L-tyrosine [extracellular] => L-tyrosine [cytoplasm]
   Genes: KLMA_70001

16968. active diffusion: L-valine [c]=>[e]
   ATP [cytoplasm] + H2O [cytoplasm] + L-valine [cytoplasm] => H+ [cytoplasm] + ADP [cytoplasm] + phosphate [cytoplasm] + L-valine [extracellular]
   Genes: KLMA_20471

16969. active diffusion: L-valine [e]=>[c]
   ATP [cytoplasm] + H2O [cytoplasm] + L-valine [extracellular] => H+ [cytoplasm] + ADP [cytoplasm] + phosphate [cytoplasm] + L-valine [cytoplasm]
   Genes: KLMA_10655

16970. active diffusion: L-valine [c]=>[e]
   ATP [cytoplasm] + H2O [cytoplasm] + L-valine [cytoplasm] => H+ [cytoplasm] + ADP [cytoplasm] + phosphate [cytoplasm] + L-valine [extracellular]
   Genes: KLMA_10655

16971. active diffusion: L-valine [e]=>[c]
   ATP [cytoplasm] + H2O [cytoplasm] + L-valine [extracellular] => H+ [cytoplasm] + ADP [cytoplasm] + phosphate [cytoplasm] + L-valine [cytoplasm]
   Genes: KLMA_40244

16972. active diffusion: L-valine [c]=>[e]
   ATP [cytoplasm] + H2O [cytoplasm] + L-valine [cytoplasm] => H+ [cytoplasm] + ADP [cytoplasm] + phosphate [cytoplasm] + L-valine [extracellular]
   Genes: KLMA_40244

16973. active diffusion: L-valine [e]=>[c]
   ATP [cytoplasm] + H2O [cytoplasm] + L-valine [extracellular] => H+ [cytoplasm] + ADP [cytoplasm] + phosphate [cytoplasm] + L-valine [cytoplasm]
   Genes: KLMA_40245

16974. active diffusion: L-valine [c]=>[e]
   ATP [cytoplasm] + H2O [cytoplasm] + L-valine [cytoplasm] => H+ [cytoplasm] + ADP [cytoplasm] + phosphate [cytoplasm] + L-valine [extracellular]
   Genes: KLMA_40245

16975. active diffusion: L-valine [e]=>[c]
   ATP [cytoplasm] + H2O [cytoplasm] + L-valine [extracellular] => H+ [cytoplasm] + ADP [cytoplasm] + phosphate [cytoplasm] + L-valine [cytoplasm]
   Genes: KLMA_10653

16976. active diffusion: L-valine [c]=>[e]
   ATP [cytoplasm] + H2O [cytoplasm] + L-valine [cytoplasm] => H+ [cytoplasm] + ADP [cytoplasm] + phosphate [cytoplasm] + L-valine [extracellular]
   Genes: KLMA_10653

16977. symport: H+, L-valine [e]=>[c]
   H+ [extracellular] + L-valine [extracellular] => H+ [cytoplasm] + L-valine [cytoplasm]
   Genes: KLMA_50040

16978. antiport: H+ vs L-valine [e]<=>[c]
   L-valine [cytoplasm] + H+ [extracellular] => H+ [cytoplasm] + L-valine [extracellular]
   Genes: KLMA_30001

16979. symport: H+, L-valine [e]=>[c]
   H+ [extracellular] + L-valine [extracellular] => H+ [cytoplasm] + L-valine [cytoplasm]
   Genes: KLMA_20833

16980. antiport: H+ vs L-valine [e]<=>[c]
   L-valine [cytoplasm] + H+ [extracellular] => H+ [cytoplasm] + L-valine [extracellular]
   Genes: KLMA_50001

16981. symport: H+, L-valine [e]=>[c]
   H+ [extracellular] + L-valine [extracellular] => H+ [cytoplasm] + L-valine [cytoplasm]
   Genes: KLMA_50637

16982. antiport: H+ vs L-valine [e]<=>[c]
   L-valine [cytoplasm] + H+ [extracellular] => H+ [cytoplasm] + L-valine [extracellular]
   Genes: KLMA_60558

16983. symport: H+, L-valine [e]=>[c]
   H+ [extracellular] + L-valine [extracellular] => H+ [cytoplasm] + L-valine [cytoplasm]
   Genes: KLMA_10106

16984. antiport: H+ vs L-valine [e]<=>[c]
   L-valine [cytoplasm] + H+ [extracellular] => H+ [cytoplasm] + L-valine [extracellular]
   Genes: KLMA_70001

16985. symport: H+, L-valine [e]=>[c]
   H+ [extracellular] + L-valine [extracellular] => H+ [cytoplasm] + L-valine [cytoplasm]
   Genes: KLMA_60074

16986. antiport: H+ vs L-valine [e]<=>[c]
   L-valine [cytoplasm] + H+ [extracellular] => H+ [cytoplasm] + L-valine [extracellular]
   Genes: KLMA_20366

16987. symport: H+, L-valine [e]=>[c]
   H+ [extracellular] + L-valine [extracellular] => H+ [cytoplasm] + L-valine [cytoplasm]
   Genes: KLMA_10394

16988. antiport: H+ vs L-valine [e]<=>[c]
   L-valine [cytoplasm] + H+ [extracellular] => H+ [cytoplasm] + L-valine [extracellular]
   Genes: KLMA_30073

16989. symport: H+, L-valine [e]=>[c]
   H+ [extracellular] + L-valine [extracellular] => H+ [cytoplasm] + L-valine [cytoplasm]
   Genes: KLMA_10071

16990. antiport: H+ vs L-valine [e]<=>[c]
   L-valine [cytoplasm] + H+ [extracellular] => H+ [cytoplasm] + L-valine [extracellular]
   Genes: KLMA_50233

16991. symport: H+, L-valine [e]=>[c]
   H+ [extracellular] + L-valine [extracellular] => H+ [cytoplasm] + L-valine [cytoplasm]
   Genes: KLMA_80054

16992. antiport: H+ vs L-valine [e]<=>[c]
   L-valine [cytoplasm] + H+ [extracellular] => H+ [cytoplasm] + L-valine [extracellular]
   Genes: KLMA_50232

16993. symport: H+, L-valine [e]=>[c]
   H+ [extracellular] + L-valine [extracellular] => H+ [cytoplasm] + L-valine [cytoplasm]
   Genes: KLMA_30509

16994. antiport: H+ vs L-valine [e]<=>[c]
   L-valine [cytoplasm] + H+ [extracellular] => H+ [cytoplasm] + L-valine [extracellular]
   Genes: KLMA_10532

16995. symport: H+, L-valine [e]=>[c]
   H+ [extracellular] + L-valine [extracellular] => H+ [cytoplasm] + L-valine [cytoplasm]
   Genes: KLMA_10107

16996. antiport: H+ vs L-valine [e]<=>[c]
   L-valine [cytoplasm] + H+ [extracellular] => H+ [cytoplasm] + L-valine [extracellular]
   Genes: KLMA_40096

16997. symport: H+, L-valine [e]=>[c]
   H+ [extracellular] + L-valine [extracellular] => H+ [cytoplasm] + L-valine [cytoplasm]
   Genes: KLMA_30073

16998. antiport: H+ vs L-valine [e]<=>[c]
   L-valine [cytoplasm] + H+ [extracellular] => H+ [cytoplasm] + L-valine [extracellular]
   Genes: KLMA_80174

16999. symport: H+, L-valine [e]=>[c]
   H+ [extracellular] + L-valine [extracellular] => H+ [cytoplasm] + L-valine [cytoplasm]
   Genes: KLMA_70214

17000. antiport: H+ vs L-valine [e]<=>[c]
   L-valine [cytoplasm] + H+ [extracellular] => H+ [cytoplasm] + L-valine [extracellular]
   Genes: KLMA_20544

17001. symport: H+, L-valine [e]=>[c]
   H+ [extracellular] + L-valine [extracellular] => H+ [cytoplasm] + L-valine [cytoplasm]
   Genes: KLMA_80416

17002. antiport: H+ vs L-valine [e]<=>[c]
   L-valine [cytoplasm] + H+ [extracellular] => H+ [cytoplasm] + L-valine [extracellular]
   Genes: KLMA_20151

17003. symport: H+, L-valine [e]=>[c]
   H+ [extracellular] + L-valine [extracellular] => H+ [cytoplasm] + L-valine [cytoplasm]
   Genes: KLMA_30017

17004. antiport: H+ vs L-valine [e]<=>[c]
   L-valine [cytoplasm] + H+ [extracellular] => H+ [cytoplasm] + L-valine [extracellular]
   Genes: KLMA_40084

17005. symport: H+, L-valine [e]=>[c]
   H+ [extracellular] + L-valine [extracellular] => H+ [cytoplasm] + L-valine [cytoplasm]
   Genes: KLMA_60221

17006. antiport: H+ vs L-valine [e]<=>[c]
   L-valine [cytoplasm] + H+ [extracellular] => H+ [cytoplasm] + L-valine [extracellular]
   Genes: KLMA_50139

17007. symport: H+, L-valine [e]=>[c]
   H+ [extracellular] + L-valine [extracellular] => H+ [cytoplasm] + L-valine [cytoplasm]
   Genes: KLMA_50232

17008. antiport: H+ vs L-valine [e]<=>[c]
   L-valine [cytoplasm] + H+ [extracellular] => H+ [cytoplasm] + L-valine [extracellular]
   Genes: KLMA_40123

17009. symport: H+, L-valine [e]=>[c]
   H+ [extracellular] + L-valine [extracellular] => H+ [cytoplasm] + L-valine [cytoplasm]
   Genes: KLMA_30352

17010. antiport: H+ vs L-valine [e]<=>[c]
   L-valine [cytoplasm] + H+ [extracellular] => H+ [cytoplasm] + L-valine [extracellular]
   Genes: KLMA_60074

17011. symport: H+, L-valine [e]=>[c]
   H+ [extracellular] + L-valine [extracellular] => H+ [cytoplasm] + L-valine [cytoplasm]
   Genes: KLMA_50507

17012. antiport: H+ vs L-valine [e]<=>[c]
   L-valine [cytoplasm] + H+ [extracellular] => H+ [cytoplasm] + L-valine [extracellular]
   Genes: KLMA_10789

17013. symport: H+, L-valine [e]=>[c]
   H+ [extracellular] + L-valine [extracellular] => H+ [cytoplasm] + L-valine [cytoplasm]
   Genes: KLMA_10532

17014. antiport: H+ vs L-valine [e]<=>[c]
   L-valine [cytoplasm] + H+ [extracellular] => H+ [cytoplasm] + L-valine [extracellular]
   Genes: KLMA_10394

17015. symport: H+, L-valine [e]=>[c]
   H+ [extracellular] + L-valine [extracellular] => H+ [cytoplasm] + L-valine [cytoplasm]
   Genes: KLMA_10386

17016. antiport: H+ vs L-valine [e]<=>[c]
   L-valine [cytoplasm] + H+ [extracellular] => H+ [cytoplasm] + L-valine [extracellular]
   Genes: KLMA_10071

17017. symport: H+, L-valine [e]=>[c]
   H+ [extracellular] + L-valine [extracellular] => H+ [cytoplasm] + L-valine [cytoplasm]
   Genes: KLMA_70384

17018. antiport: H+ vs L-valine [e]<=>[c]
   L-valine [cytoplasm] + H+ [extracellular] => H+ [cytoplasm] + L-valine [extracellular]
   Genes: KLMA_80054

17019. symport: H+, L-valine [e]=>[c]
   H+ [extracellular] + L-valine [extracellular] => H+ [cytoplasm] + L-valine [cytoplasm]
   Genes: KLMA_80006

17020. antiport: H+ vs L-valine [e]<=>[c]
   L-valine [cytoplasm] + H+ [extracellular] => H+ [cytoplasm] + L-valine [extracellular]
   Genes: KLMA_80071

17021. symport: H+, L-valine [e]=>[c]
   H+ [extracellular] + L-valine [extracellular] => H+ [cytoplasm] + L-valine [cytoplasm]
   Genes: KLMA_10102

17022. antiport: H+ vs L-valine [e]<=>[c]
   L-valine [cytoplasm] + H+ [extracellular] => H+ [cytoplasm] + L-valine [extracellular]
   Genes: KLMA_10009

17023. symport: H+, L-valine [e]=>[c]
   H+ [extracellular] + L-valine [extracellular] => H+ [cytoplasm] + L-valine [cytoplasm]
   Genes: KLMA_80007

17024. diffusion: L-valine [e]<=>[c]
   L-valine [cytoplasm] => L-valine [extracellular]
   Genes: KLMA_10311

17025. symport: H+, L-valine [e]=>[c]
   H+ [extracellular] + L-valine [extracellular] => H+ [cytoplasm] + L-valine [cytoplasm]
   Genes: KLMA_60557

17026. symport: H+, L-valine [e]=>[c]
   H+ [extracellular] + L-valine [extracellular] => H+ [cytoplasm] + L-valine [cytoplasm]
   Genes: KLMA_70424

17027. symport: H+, L-valine [e]=>[c]
   H+ [extracellular] + L-valine [extracellular] => H+ [cytoplasm] + L-valine [cytoplasm]
   Genes: KLMA_80233

17028. symport: H+, L-valine [e]=>[c]
   H+ [extracellular] + L-valine [extracellular] => H+ [cytoplasm] + L-valine [cytoplasm]
   Genes: KLMA_70152

17029. symport: H+, L-valine [e]=>[c]
   H+ [extracellular] + L-valine [extracellular] => H+ [cytoplasm] + L-valine [cytoplasm]
   Genes: KLMA_80122

17030. symport: H+, L-valine [e]=>[c]
   H+ [extracellular] + L-valine [extracellular] => H+ [cytoplasm] + L-valine [cytoplasm]
   Genes: KLMA_40123

17031. symport: H+, L-valine [e]=>[c]
   H+ [extracellular] + L-valine [extracellular] => H+ [cytoplasm] + L-valine [cytoplasm]
   Genes: KLMA_10005

17032. antiport: H+ vs L-valine [e]<=>[c]
   H+ [cytoplasm] + L-valine [extracellular] => L-valine [cytoplasm] + H+ [extracellular]
   Genes: KLMA_30001

17033. antiport: H+ vs L-valine [e]<=>[c]
   H+ [cytoplasm] + L-valine [extracellular] => L-valine [cytoplasm] + H+ [extracellular]
   Genes: KLMA_50001

17034. antiport: H+ vs L-valine [e]<=>[c]
   H+ [cytoplasm] + L-valine [extracellular] => L-valine [cytoplasm] + H+ [extracellular]
   Genes: KLMA_60558

17035. antiport: H+ vs L-valine [e]<=>[c]
   H+ [cytoplasm] + L-valine [extracellular] => L-valine [cytoplasm] + H+ [extracellular]
   Genes: KLMA_70001

17036. antiport: H+ vs L-valine [e]<=>[c]
   H+ [cytoplasm] + L-valine [extracellular] => L-valine [cytoplasm] + H+ [extracellular]
   Genes: KLMA_20366

17037. antiport: H+ vs L-valine [e]<=>[c]
   H+ [cytoplasm] + L-valine [extracellular] => L-valine [cytoplasm] + H+ [extracellular]
   Genes: KLMA_30073

17038. antiport: H+ vs L-valine [e]<=>[c]
   H+ [cytoplasm] + L-valine [extracellular] => L-valine [cytoplasm] + H+ [extracellular]
   Genes: KLMA_50233

17039. antiport: H+ vs L-valine [e]<=>[c]
   H+ [cytoplasm] + L-valine [extracellular] => L-valine [cytoplasm] + H+ [extracellular]
   Genes: KLMA_50232

17040. antiport: H+ vs L-valine [e]<=>[c]
   H+ [cytoplasm] + L-valine [extracellular] => L-valine [cytoplasm] + H+ [extracellular]
   Genes: KLMA_10532

17041. antiport: H+ vs L-valine [e]<=>[c]
   H+ [cytoplasm] + L-valine [extracellular] => L-valine [cytoplasm] + H+ [extracellular]
   Genes: KLMA_40096

17042. antiport: H+ vs L-valine [e]<=>[c]
   H+ [cytoplasm] + L-valine [extracellular] => L-valine [cytoplasm] + H+ [extracellular]
   Genes: KLMA_80174

17043. antiport: H+ vs L-valine [e]<=>[c]
   H+ [cytoplasm] + L-valine [extracellular] => L-valine [cytoplasm] + H+ [extracellular]
   Genes: KLMA_20544

17044. antiport: H+ vs L-valine [e]<=>[c]
   H+ [cytoplasm] + L-valine [extracellular] => L-valine [cytoplasm] + H+ [extracellular]
   Genes: KLMA_20151

17045. antiport: H+ vs L-valine [e]<=>[c]
   H+ [cytoplasm] + L-valine [extracellular] => L-valine [cytoplasm] + H+ [extracellular]
   Genes: KLMA_40084

17046. antiport: H+ vs L-valine [e]<=>[c]
   H+ [cytoplasm] + L-valine [extracellular] => L-valine [cytoplasm] + H+ [extracellular]
   Genes: KLMA_50139

17047. antiport: H+ vs L-valine [e]<=>[c]
   H+ [cytoplasm] + L-valine [extracellular] => L-valine [cytoplasm] + H+ [extracellular]
   Genes: KLMA_40123

Subsystem: Transport